Pentose phosphate pathway in an organism or community that the file does not name
Subsystem of iIA409_La_W_Cu_mxalafor_bd_faeii_unbd (mkulyashov/20ZR_CS_GSM_model_mSystems), a genome-scale metabolic model of an organism or community that the file does not name. It holds 8 reactions and 9 genes.
The model file names no subsystems; reactions are grouped by the subsystem or pathway that their identifiers have in BiGG, VMH, KEGG or MetaCyc, so a group may be only a fragment of its pathway.

reaction | equation | compartment | EC | gene rule | PMID
G6PDH2r: glucose 6-phosphate dehydrogenase | D-glucose 6-phosphate + NADP+ → H+ + 6-phospho D-glucono-1,5-lactone + NADPH | cytosol | 1.1.1.363, 1.1.1.49 | MEALZ_4018 or MEALZ_3918 | -
PGL: 6-phosphogluconolactonase | H2O + 6-phospho D-glucono-1,5-lactone → H+ + 6-phospho D-gluconate | cytosol | 3.1.1.31 | MEALZ_3856 | -
EDD: 6-phosphogluconate dehydratase | 6-phospho D-gluconate → H2O + 2-dehydro-3-deoxy-D-gluconate-6-phosphate | cytosol | 4.2.1.12 | MEALZ_1363 | -
EDA: 2-dehydro-3-deoxy-phosphogluconate aldolase | H+ + 2-dehydro-3-deoxy-D-gluconate-6-phosphate → D-glyceraldehyde 3-phosphate + pyruvate-B | cytosol | 4.1.2.14, 4.1.2.55 | MEALZ_1362 | -
TKT2: transketolase 2 | D-fructose 6-phosphate + D-glyceraldehyde 3-phosphate → D-erythrose 4-phosphate + D-xylulose 5-phosphate | cytosol | 2.2.1.1 | MEALZ_3951 | -
TALA: transaldolase | D-fructose 6-phosphate + D-erythrose 4-phosphate → D-glyceraldehyde 3-phosphate + D-sedoheptulose 7-phosphate | cytosol | 2.2.1.2 | MEALZ_3948 | -
TKT1: transketolase 1 | D-glyceraldehyde 3-phosphate + D-sedoheptulose 7-phosphate → D-xylulose 5-phosphate + D-ribose 5-phosphate | cytosol | 2.2.1.1 | MEALZ_3951 | -
RPI: ribose 5-phosphate isomerase | D-ribose 5-phosphate → D-ribulose 5-phosphate | cytosol | 5.3.1.6 | MEALZ_3436 or MEALZ_1472 | -

Genes: MEALZ_3951, MEALZ_3948, MEALZ_3436, MEALZ_1472, MEALZ_4018, MEALZ_3918, MEALZ_3856, MEALZ_1363, MEALZ_1362